One subsystem of SRR9205544.asm1 (Gibbons-Lab/2021_microbiome_course_data), a genome-scale metabolic model of an organism or community that the file does not name: 200 reactions and 76 genes (part 2 of 2).
The model file names no subsystems; reactions are grouped by the subsystem or pathway that their identifiers have in BiGG, VMH, KEGG or MetaCyc, so a group may be only a fragment of its pathway.

108. Phosphatidylethanolamine transport via ABC system (n-C14:0, periplasm)
   ATP [cytosol] + H2O [cytosol] + Phosphatidylethanolamine (ditetradecanoyl, n-C14:0) [cytosol] => ADP [cytosol] + H+ [cytosol] + Phosphatidylethanolamine (ditetradecanoyl, n-C14:0) [periplasm] + Phosphate [cytosol]
   Genes: k141_88_67

109. Phosphatidylethanolamine transport via ABC system (n-C14:1, periplasm)
   ATP [cytosol] + H2O [cytosol] + Phosphatidylethanolamine (ditetradec-7-enoyl, n-C14:1) [cytosol] => ADP [cytosol] + H+ [cytosol] + Phosphatidylethanolamine (ditetradec-7-enoyl, n-C14:1) [periplasm] + Phosphate [cytosol]
   Genes: k141_88_67

110. Phosphatidylethanolamine transport via ABC system (n-C16:0, periplasm)
   ATP [cytosol] + H2O [cytosol] + Phosphatidylethanolamine (dihexadecanoyl, n-C16:0) [cytosol] => ADP [cytosol] + H+ [cytosol] + Phosphatidylethanolamine (dihexadecanoyl, n-C16:0) [periplasm] + Phosphate [cytosol]
   Genes: k141_88_67

111. Phosphatidylethanolamine transport via ABC system (n-C16:1, periplasm)
   ATP [cytosol] + H2O [cytosol] + Phosphatidylethanolamine (dihexadec-9enoyl, n-C16:1) [cytosol] => ADP [cytosol] + H+ [cytosol] + Phosphatidylethanolamine (dihexadec-9enoyl, n-C16:1) [periplasm] + Phosphate [cytosol]
   Genes: k141_88_67

112. Phosphatidylethanolamine transport via ABC system (n-C18:0, periplasm)
   ATP [cytosol] + H2O [cytosol] + Phosphatidylethanolamine (dioctadecanoyl, n-C18:0) [cytosol] => ADP [cytosol] + H+ [cytosol] + Phosphatidylethanolamine (dioctadecanoyl, n-C18:0) [periplasm] + Phosphate [cytosol]
   Genes: k141_88_67

113. Phosphatidylethanolamine transport via ABC system (n-C18:1, periplasm)
   ATP [cytosol] + H2O [cytosol] + Phosphatidylethanolamine (dioctadec-11-enoyl, n-C18:1) [cytosol] => ADP [cytosol] + H+ [cytosol] + Phosphatidylethanolamine (dioctadec-11-enoyl, n-C18:1) [periplasm] + Phosphate [cytosol]
   Genes: k141_88_67

114. Phosphatidylglycerol transport via ABC system (n-C12:0, periplasm)
   ATP [cytosol] + H2O [cytosol] + Phosphatidylglycerol (didodecanoyl, n-C12:0) [cytosol] => ADP [cytosol] + H+ [cytosol] + Phosphatidylglycerol (didodecanoyl, n-C12:0) [periplasm] + Phosphate [cytosol]
   Genes: k141_88_67

115. Phosphatidylglycerol transport via ABC system (n-C14:0, periplasm)
   ATP [cytosol] + H2O [cytosol] + Phosphatidylglycerol (ditetradecanoyl, n-C14:0) [cytosol] => ADP [cytosol] + H+ [cytosol] + Phosphatidylglycerol (ditetradecanoyl, n-C14:0) [periplasm] + Phosphate [cytosol]
   Genes: k141_88_67

116. Phosphatidylglycerol transport via ABC system (n-C14:1, periplasm)
   ATP [cytosol] + H2O [cytosol] + Phosphatidylglycerol (ditetradec-7-enoyl, n-C14:1) [cytosol] => ADP [cytosol] + H+ [cytosol] + Phosphatidylglycerol (ditetradec-7-enoyl, n-C14:1) [periplasm] + Phosphate [cytosol]
   Genes: k141_88_67

117. Phosphatidylglycerol transport via ABC system (n-C16:0, periplasm)
   ATP [cytosol] + H2O [cytosol] + Phosphatidylglycerol (dihexadecanoyl, n-C16:0) [cytosol] => ADP [cytosol] + H+ [cytosol] + Phosphatidylglycerol (dihexadecanoyl, n-C16:0) [periplasm] + Phosphate [cytosol]
   Genes: k141_88_67

118. Phosphatidylglycerol transport via ABC system (n-C16:1, periplasm)
   ATP [cytosol] + H2O [cytosol] + Phosphatidylglycerol (dihexadec-9-enoyl, n-C16:1) [cytosol] => ADP [cytosol] + H+ [cytosol] + Phosphatidylglycerol (dihexadec-9-enoyl, n-C16:1) [periplasm] + Phosphate [cytosol]
   Genes: k141_88_67

119. Phosphatidylglycerol transport via ABC system (n-C18:0, periplasm)
   ATP [cytosol] + H2O [cytosol] + Phosphatidylglycerol (dioctadecanoyl, n-C18:0) [cytosol] => ADP [cytosol] + H+ [cytosol] + Phosphatidylglycerol (dioctadecanoyl, n-C18:0) [periplasm] + Phosphate [cytosol]
   Genes: k141_88_67

120. Phosphatidylglycerol transport via ABC system (n-C18:1, periplasm)
   ATP [cytosol] + H2O [cytosol] + Phosphatidylglycerol (dioctadec-11-enoyl, n-C18:1) [cytosol] => ADP [cytosol] + H+ [cytosol] + Phosphatidylglycerol (dioctadec-11-enoyl, n-C18:1) [periplasm] + Phosphate [cytosol]
   Genes: k141_88_67

121. Phosphatidylglycerophosphate transport via ABC system (n-C12:0, periplasm)
   ATP [cytosol] + H2O [cytosol] + Phosphatidylglycerophosphate (didodecanoyl, n-C12:0) [cytosol] => ADP [cytosol] + H+ [cytosol] + Phosphatidylglycerophosphate (didodecanoyl, n-C12:0) [periplasm] + Phosphate [cytosol]
   Genes: k141_88_67

122. Phosphatidylglycerophosphate transport via ABC system (n-C14:0, periplasm)
   ATP [cytosol] + H2O [cytosol] + Phosphatidylglycerophosphate (ditetradecanoyl, n-C14:0) [cytosol] => ADP [cytosol] + H+ [cytosol] + Phosphatidylglycerophosphate (ditetradecanoyl, n-C14:0) [periplasm] + Phosphate [cytosol]
   Genes: k141_88_67

123. Phosphatidylglycerophosphate transport via ABC system (n-C14:1, periplasm)
   ATP [cytosol] + H2O [cytosol] + Phosphatidylglycerophosphate (ditetradec-7-enoyl, n-C14:1) [cytosol] => ADP [cytosol] + H+ [cytosol] + Phosphatidylglycerophosphate (ditetradec-7-enoyl, n-C14:1) [periplasm] + Phosphate [cytosol]
   Genes: k141_88_67

124. Phosphatidylglycerophosphate transport via ABC system (n-C16:0, periplasm)
   ATP [cytosol] + H2O [cytosol] + Phosphatidylglycerophosphate (dihexadecanoyl, n-C16:0) [cytosol] => ADP [cytosol] + H+ [cytosol] + Phosphatidylglycerophosphate (dihexadecanoyl, n-C16:0) [periplasm] + Phosphate [cytosol]
   Genes: k141_88_67

125. Phosphatidylglycerophosphate transport via ABC system (n-C18:0, periplasm)
   ATP [cytosol] + H2O [cytosol] + Phosphatidylglycerophosphate (dioctadecanoyl, n-C18:0) [cytosol] => ADP [cytosol] + H+ [cytosol] + Phosphatidylglycerophosphate (dioctadecanoyl, n-C18:0) [periplasm] + Phosphate [cytosol]
   Genes: k141_88_67

126. Phosphatidylglycerophosphate transport via ABC system (n-C18:1, periplasm)
   ATP [cytosol] + H2O [cytosol] + Phosphatidylglycerophosphate (dioctadec-11-enoyl, n-C18:1) [cytosol] => ADP [cytosol] + H+ [cytosol] + Phosphatidylglycerophosphate (dioctadec-11-enoyl, n-C18:1) [periplasm] + Phosphate [cytosol]
   Genes: k141_88_67

127. Phosphate transport in via three Na+ symporter (periplasm)
   3 Sodium [periplasm] + Phosphate [periplasm] => 3 Sodium [cytosol] + Phosphate [cytosol]
   Genes: k141_31_21

128. Inorganic diphosphatase (one proton translocation) (periplasm), EC 3.6.1.1
   H2O [cytosol] + Diphosphate [cytosol] => H+ [periplasm] + 2 Phosphate [cytosol]
   Genes: k141_88_117

129. L-Prolinylglycine (Pro-Gly) transport via ABC system (periplasm)
   ATP [cytosol] + H2O [cytosol] + L-Prolinylglycine [periplasm] => ADP [cytosol] + H+ [cytosol] + Phosphate [cytosol] + L-Prolinylglycine [cytosol]
   Genes: k141_35_94

130. L-proline transport via ABC system (periplasm)
   ATP [cytosol] + H2O [cytosol] + L-Proline [periplasm] => ADP [cytosol] + H+ [cytosol] + Phosphate [cytosol] + L-Proline [cytosol]
   Genes: k141_51_218 or k141_83_9 or k141_9_106 or (k141_83_10 and k141_83_9) or (k141_83_10 and k141_83_11 and k141_83_9)

131. Putrescine transport via ABC system (periplasm), EC 3.6.3.31
   ATP [cytosol] + H2O [cytosol] + Putrescine [periplasm] => ADP [cytosol] + H+ [cytosol] + Phosphate [cytosol] + Putrescine [cytosol]
   Genes: k141_28_339 or (k141_100_208 and k141_28_337) or (k141_28_337 and k141_28_339) or (k141_28_338 and k141_28_339) or (k141_100_208 and k141_28_337 and k141_28_338) or (k141_28_337 and k141_28_338 and k141_28_339)

132. P methyltoluene passive diffusion
   P-methyltoluene [periplasm] => P-methyltoluene [cytosol]

133. R 3 Hydroxy acid transport diffusion C120   periplasm
   3 Hydroxydodecanoic acid [periplasm] <=> 3 Hydroxydodecanoic acid [cytosol]

134. R 3 Hydroxy acid transport diffusion C121d6   periplasm
   3 Hydroxydodecanoic 6 en acid [periplasm] <=> 3 Hydroxydodecanoic 6 en acid [cytosol]

135. R 3 Hydroxy acid transport diffusion C121   periplasm
   3 Hydroxydodecanoic 5 en acid [periplasm] <=> 3 Hydroxydodecanoic 5 en acid [cytosol]

136. R 3 Hydroxy acid transport diffusion C142   periplasm
   3 hydroxy 5Z 8Z tetradecedienic acid [periplasm] <=> 3 hydroxy 5Z 8Z tetradecedienic acid [cytosol]

137. R 3 Hydroxy acid transport diffusion C160   periplasm
   3 Hydroxyhexadecanoic acid [periplasm] <=> 3 Hydroxyhexadecanoic acid [cytosol]

138. R 3 Hydroxy acid transport diffusion C50   periplasm
   3 Hydroxypentanoic acid [periplasm] <=> 3 Hydroxypentanoic acid [cytosol]

139. R 3 Hydroxy acid transport diffusion C70   periplasm
   3 hydroxyheptanoic acid [periplasm] <=> 3 hydroxyheptanoic acid [cytosol]

140. R 3 Hydroxy acid transport diffusion C80   periplasm
   3 hydroxyoctanoic acid [periplasm] <=> 3 hydroxyoctanoic acid [cytosol]

141. R 3 Hydroxy acid transport diffusion C90   periplasm
   3 hydroxynonanoic acid [periplasm] <=> 3 hydroxynonanoic acid [cytosol]

142. R 3 Hydroxyphenyl acid transport diffusion C40   periplasm
   3 Hydroxyphenylbutanoic acid [periplasm] <=> 3 Hydroxyphenylbutanoic acid [cytosol]

143. R 3 Hydroxyphenyl acid transport diffusion C80   periplasm
   3 Hydroxy 8 phenyloctanoic acid [periplasm] <=> 3 Hydroxy 8 phenyloctanoic acid [cytosol]

144. R 3 Hydroxyacetylthio acid transport diffusion C40   periplasm
   3 Hydroxy 4 acetylthiobutanoic acid [periplasm] <=> 3 Hydroxy 4 acetylthiobutanoic acid [cytosol]

145. R 3 Hydroxyacetylthio acid transport diffusion C60   periplasm
   3 Hydroxy 6acetylthiohexanoic acid [periplasm] <=> 3 Hydroxy 6acetylthiohexanoic acid [cytosol]

146. D-ribose transport via ABC system (periplasm), EC 3.6.3.17
   ATP [cytosol] + H2O [cytosol] + D-Ribose [periplasm] => ADP [cytosol] + H+ [cytosol] + Phosphate [cytosol] + D-Ribose [cytosol]
   Genes: k141_28_247 or k141_92_138 or (k141_28_247 and k141_83_7)

147. Salmochelin S4 transport via ABC system periplasm
   ATP [cytosol] + H2O [cytosol] + Salmochelin-S4 [cytosol] => ADP [cytosol] + H+ [cytosol] + Phosphate [cytosol] + Salmochelin-S4 [periplasm]
   Genes: k141_99_91 or k141_99_92

148. Sulfite transport via ABC system (periplasm)
   ATP [cytosol] + H2O [cytosol] + Sulfite [periplasm] => ADP [cytosol] + H+ [cytosol] + Phosphate [cytosol] + Sulfite [cytosol]
   Genes: k141_101_31 or k141_25_59

149. Sulfate transport via sodium symport
   Sodium [periplasm] + Sulfate [periplasm] => Sodium [cytosol] + Sulfate [cytosol]
   Genes: k141_100_168

150. D-tartrate transport via proton symport (3 H) (periplasm)
   3 H+ [periplasm] + D-tartrate [periplasm] => 3 H+ [cytosol] + D-tartrate [cytosol]
   Genes: k141_26_80

151. Thymidine transport in via proton symport (periplasm)
   H+ [periplasm] + Thymidine [periplasm] => H+ [cytosol] + Thymidine [cytosol]
   Genes: k141_91_70

152. L-threonine transport via ABC system (periplasm)
   ATP [cytosol] + H2O [cytosol] + L-Threonine [periplasm] => ADP [cytosol] + H+ [cytosol] + Phosphate [cytosol] + L-Threonine [cytosol]
   Genes: k141_101_29 or (k141_101_29 and k141_28_247) or (k141_101_29 and k141_90_3)

153. Thymine transport out via proton antiport (periplasm)
   H+ [periplasm] + Thymine [cytosol] => H+ [cytosol] + Thymine [periplasm]

154. Trinitrotoluene transport via diffusion  periplasm to cytosol  irreversible
   2 4 6 Trinitrotoluene [periplasm] => 2 4 6 Trinitrotoluene [cytosol]

155. Toluene transport in via proton symport
   H+ [periplasm] + Toluene [periplasm] => H+ [cytosol] + Toluene [cytosol]

156. Trehalose transport via PEP:Pyr PTS (periplasm), EC 2.7.1.69
   Phosphoenolpyruvate [cytosol] + Trehalose [periplasm] => Pyruvate [cytosol] + Alpha,alpha'-Trehalose 6-phosphate [cytosol]
   Genes: k141_28_177

157. Tetracycline transport
   H+ [periplasm] + Tetracycline [periplasm] => H+ [cytosol] + Tetracycline [cytosol]

158. Uracil transport in via proton symport (periplasm)
   H+ [periplasm] + Uracil [periplasm] => H+ [cytosol] + Uracil [cytosol]
   Genes: k141_14_20 or k141_92_269

159. Urea transport via facilitate diffusion (periplasm)
   Urea [periplasm] <=> Urea [cytosol]

160. Uridine transport in via proton symport (periplasm)
   H+ [periplasm] + Uridine [periplasm] => H+ [cytosol] + Uridine [cytosol]
   Genes: k141_91_70

161. L-valine transport via ABC system (periplasm)
   ATP [cytosol] + H2O [cytosol] + L-Valine [periplasm] => ADP [cytosol] + H+ [cytosol] + Phosphate [cytosol] + L-Valine [cytosol]
   Genes: k141_101_29 or k141_51_218 or (k141_101_29 and k141_28_247) or (k141_101_29 and k141_90_3) or (k141_101_29 and k141_9_106)

162. Xanthine transport in via proton symport (periplasm)
   H+ [periplasm] + Xanthine [periplasm] => H+ [cytosol] + Xanthine [cytosol]
   Genes: k141_14_20 or k141_92_269

163. Xanthine reversible transport (periplasm)
   Xanthine [periplasm] <=> Xanthine [cytosol]

164. Xanthosine transport via proton symport (periplasm)
   H+ [periplasm] + Xanthosine [periplasm] => H+ [cytosol] + Xanthosine [cytosol]
   Genes: k141_91_70

165. D-xylose transport in via proton symport (periplasm)
   H+ [periplasm] + D-Xylose [periplasm] => H+ [cytosol] + D-Xylose [cytosol]
   Genes: k141_14_129 or k141_32_45 or k141_33_7

166. 4-hydroxybenzoate transport out via antiporter
   4-Hydroxybenzoate [cytosol] + H+ [periplasm] => 4-Hydroxybenzoate [periplasm] + H+ [cytosol]

167. UHBZ1t LPAREN pp RPAREN
   4-Hydroxybenzoate [periplasm] + H+ [periplasm] => 4-Hydroxybenzoate [cytosol] + H+ [cytosol]
   Genes: k141_68_8

168. Autoinducer-2 ABC transporter
   ATP [cytosol] + H2O [cytosol] + (2R,4S)-2-methyl-2,3,3,4-tetrahydroxytetrahydrofuran [periplasm] => ADP [cytosol] + H+ [cytosol] + (2R,4S)-2-methyl-2,3,3,4-tetrahydroxytetrahydrofuran [cytosol] + Phosphate [cytosol]
   Genes: k141_28_247

169. Quorum signal AI-2 exporter
   (2R,4S)-2-methyl-2,3,3,4-tetrahydroxytetrahydrofuran [cytosol] => (2R,4S)-2-methyl-2,3,3,4-tetrahydroxytetrahydrofuran [periplasm]

170. L-arabinose transport via proton symport (periplasm)
   L-Arabinose [periplasm] + H+ [periplasm] => L-Arabinose [cytosol] + H+ [cytosol]
   Genes: k141_33_7

171. L-arabinose transport via proton antiport (periplasm)
   L-Arabinose [cytosol] + H+ [periplasm] => L-Arabinose [periplasm] + H+ [cytosol]

172. Arginine/agmatine antiport (periplasm)
   Agmatine [cytosol] + L-Arginine [periplasm] <=> Agmatine [periplasm] + L-Arginine [cytosol]

173. L-arginine transport out via proton antiport (cytoplasm to periplasm)
   L-Arginine [cytosol] + H+ [periplasm] => L-Arginine [periplasm] + H+ [cytosol]

174. L-arginine transport via ABC system (periplasm), EC 3.6.3.21
   L-Arginine [periplasm] + ATP [cytosol] + H2O [cytosol] => ADP [cytosol] + L-Arginine [cytosol] + H+ [cytosol] + Phosphate [cytosol]
   Genes: k141_101_31 or k141_15_78 or k141_25_59 or k141_51_218

175. Cadmium (Cd+2) transport out via proton antiport (periplasm)
   Cadmium [cytosol] + H+ [periplasm] + Potassium [periplasm] => Cadmium [periplasm] + H+ [cytosol] + Potassium [cytosol]
   Genes: (k141_80_22 and k141_80_23) or (k141_92_285 and k141_92_287) or (k141_104_72 and k141_80_22 and k141_80_23) or (k141_104_72 and k141_92_285 and k141_92_287)

176. Ammonium transport out via K+ antiport (periplasm)
   Potassium [cytosol] + Ammonium [periplasm] => Potassium [periplasm] + Ammonium [cytosol]
   Genes: k141_28_267

177. Cobalt transport out via proton antiporter (periplasm)
   Co2+ [cytosol] + H+ [periplasm] + Potassium [periplasm] => Co2+ [periplasm] + H+ [cytosol] + Potassium [cytosol]
   Genes: (k141_80_22 and k141_80_23) or (k141_92_285 and k141_92_287) or (k141_104_72 and k141_80_22 and k141_80_23) or (k141_104_72 and k141_92_285 and k141_92_287)

178. Iron(II) transport out via antiport (periplasm)
   Fe2+ [cytosol] + H+ [periplasm] + Potassium [periplasm] => Fe2+ [periplasm] + H+ [cytosol] + Potassium [cytosol]
   Genes: (k141_80_22 and k141_80_23) or (k141_92_285 and k141_92_287) or (k141_104_72 and k141_80_22 and k141_80_23) or (k141_104_72 and k141_92_285 and k141_92_287)

179. Iron (II) transport via ABC system (GTP) (periplasm)
   Fe2+ [periplasm] + GTP [cytosol] + H2O [cytosol] => Fe2+ [cytosol] + GDP [cytosol] + H+ [cytosol] + Phosphate [cytosol]
   Genes: k141_100_131

180. H+/K+ gastric/non-gastric P-ATPase and ABC ATPase (periplasm), EC 3.6.3.10, 3.6.3.12
   ATP [cytosol] + H2O [cytosol] + Potassium [periplasm] => ADP [cytosol] + H+ [periplasm] + Potassium [cytosol] + Phosphate [cytosol]
   Genes: k141_51_197 and k141_51_198 and k141_51_199

181. Nickel transport out via antiport (periplasm)
   H+ [periplasm] + Potassium [periplasm] + Nickel [cytosol] => H+ [cytosol] + Potassium [cytosol] + Nickel [periplasm]
   Genes: (k141_80_22 and k141_80_23) or (k141_92_285 and k141_92_287) or (k141_104_72 and k141_80_22 and k141_80_23) or (k141_104_72 and k141_92_285 and k141_92_287)

182. Zinc transport out via antiport (periplasm)
   H+ [periplasm] + Potassium [periplasm] + Zinc [cytosol] => H+ [cytosol] + Potassium [cytosol] + Zinc [periplasm]
   Genes: (k141_80_22 and k141_80_23) or (k141_92_285 and k141_92_287) or (k141_104_72 and k141_80_22 and k141_80_23) or (k141_104_72 and k141_92_285 and k141_92_287)

183. Chromate transport via ABC system (periplasm)
   ATP [cytosol] + Chromate [periplasm] + H2O [cytosol] => ADP [cytosol] + Chromate [cytosol] + H+ [cytosol] + Phosphate [cytosol]
   Genes: k141_101_31 or k141_25_59

184. Chromate transport out via proton antiport (cytoplasm to periplasm)
   Chromate [cytosol] + H+ [periplasm] => Chromate [periplasm] + H+ [cytosol]
   Genes: k141_83_24

185. L-cysteine export via ABC system (cytoplasm to periplasm), EC 3.6.3.21
   ATP [cytosol] + L-Cysteine [cytosol] + H2O [cytosol] => ADP [cytosol] + L-Cysteine [periplasm] + H+ [cytosol] + Phosphate [cytosol]
   Genes: (k141_25_144 and k141_35_94) or (k141_25_144 and k141_88_67) or (k141_35_94 and k141_99_92)

186. L-cysteine uptake via ABC system (periplasm), EC 3.6.3.21
   ATP [cytosol] + L-Cysteine [periplasm] + H2O [cytosol] => ADP [cytosol] + L-Cysteine [cytosol] + H+ [cytosol] + Phosphate [cytosol]
   Genes: k141_101_31 or k141_88_106

187. Glycine betaine transport via ABC system (periplasm)
   ATP [cytosol] + Glycine betaine [periplasm] + H2O [cytosol] => ADP [cytosol] + Glycine betaine [cytosol] + H+ [cytosol] + Phosphate [cytosol]
   Genes: k141_83_9 or (k141_83_10 and k141_83_9) or (k141_83_10 and k141_83_11 and k141_83_9)

188. Glycine betaine transport via proton antiport (periplasm)
   Glycine betaine [cytosol] + H+ [periplasm] => Glycine betaine [periplasm] + H+ [cytosol]

189. Glycine transport in via sodium symport (periplasm)
   Glycine [periplasm] + Sodium [periplasm] => Glycine [cytosol] + Sodium [cytosol]
   Genes: k141_92_272

190. Glycine transport via facillitated diffusion
   Glycine [cytosol] <=> Glycine [periplasm]

191. Glutathione export via ABC system (cytoplasm to periplasm)
   ATP [cytosol] + Reduced glutathione [cytosol] + H2O [cytosol] => ADP [cytosol] + Reduced glutathione [periplasm] + H+ [cytosol] + Phosphate [cytosol]
   Genes: k141_99_92 or (k141_25_144 and k141_35_94) or (k141_25_144 and k141_88_67) or (k141_35_94 and k141_99_92)

192. Reduced glutathione via ABC system (periplasm)
   ATP [cytosol] + Reduced glutathione [periplasm] + H2O [cytosol] => ADP [cytosol] + Reduced glutathione [cytosol] + H+ [cytosol] + Phosphate [cytosol]
   Genes: k141_83_86

193. L-lysine transport via ABC system (periplasm), EC 3.6.3.21
   ATP [cytosol] + H2O [cytosol] + L-Lysine [periplasm] => ADP [cytosol] + H+ [cytosol] + L-Lysine [cytosol] + Phosphate [cytosol]
   Genes: k141_101_31 or k141_51_218 or k141_88_106

194. L-lysine transport out via proton antiport (cytoplasm to periplasm)
   H+ [periplasm] + L-Lysine [cytosol] => H+ [cytosol] + L-Lysine [periplasm]
   Genes: k141_92_4

195. Manganese transport in via permease (no H+)
   Manganese [cytosol] => Manganese [periplasm]
   Genes: k141_97_14

196. Manganese (Mn+2) transport in via proton symport (periplasm)
   H+ [periplasm] + Manganese [periplasm] => H+ [cytosol] + Manganese [cytosol]
   Genes: k141_28_192 or (k141_51_82 and k141_90_3)

197. Protoheme transport via ABC system  periplasm to cytosol
   ATP [cytosol] + H2O [cytosol] + Protoheme [periplasm] => ADP [cytosol] + H+ [cytosol] + Protoheme [cytosol] + Phosphate [cytosol]
   Genes: k141_100_25 and k141_25_7

198. Protoheme transport via ABC system (periplasm), EC 3.6.3.41
   ATP [cytosol] + H2O [cytosol] + Protoheme [cytosol] => ADP [cytosol] + H+ [cytosol] + Protoheme [periplasm] + Phosphate [cytosol]
   Genes: k141_100_208 or k141_83_86

199. Spermidine transport via ABC system (periplasm), EC 3.6.3.31
   ATP [cytosol] + H2O [cytosol] + Spermidine [periplasm] => ADP [cytosol] + H+ [cytosol] + Phosphate [cytosol] + Spermidine [cytosol]
   Genes: k141_28_339 or (k141_28_337 and k141_28_339) or (k141_28_338 and k141_28_339) or (k141_28_337 and k141_28_338 and k141_28_339)

200. Spermidine transport out via proton antiport (periplasm)
   H+ [periplasm] + Spermidine [cytosol] => H+ [cytosol] + Spermidine [periplasm]

Subsystem: Transport, Inner Membrane